A KEGG organism pathway
Organism: Cereibacter sphaeroides KD131 (Prokaryotes > Bacteria > Alphaproteobacteria > Cereibacter) (part 1 of 2)
Genes are placed on KEGG's reference pathway by orthology. The organism may not use every step.

Reaction sequence 1
(1) UMP <=> UDP. ATP + UMP <=> ADP + UDP (R00158, EC 2.7.4.22). Catalysed by uridylate kinase: RSKD131_1021.
(2) UDP <=> UTP. ATP + UDP <=> ADP + UTP (R00156, EC 2.7.4.6). Catalysed by nucleoside-diphosphate kinase: RSKD131_1210.
(3) UTP => CTP. ATP + UTP + Ammonia <=> ADP + Orthophosphate + CTP (R00571, EC 6.3.4.2). Catalysed by CTP synthase: RSKD131_1697. Alternatively: ATP + UTP + L-Glutamine + H2O <=> ADP + Orthophosphate + CTP + L-Glutamate (R00573, EC 6.3.4.2). Catalysed by CTP synthase: RSKD131_1697.
(4) CTP <=> CDP. ATP + CDP <=> ADP + CTP (R00570, EC 2.7.4.6). Catalysed by nucleoside-diphosphate kinase: RSKD131_1210.

Reaction sequence 2
(1) Pantothenate => D-4'-Phosphopantothenate. ATP + Pantothenate <=> ADP + D-4'-Phosphopantothenate (R03018, EC 2.7.1.33). Catalysed by type III pantothenate kinase: RSKD131_0846.
(2) D-4'-Phosphopantothenate => (R)-4'-Phosphopantothenoyl-L-cysteine. CTP + D-4'-Phosphopantothenate + L-Cysteine <=> CMP + Diphosphate + (R)-4'-Phosphopantothenoyl-L-cysteine (R04231, EC 6.3.2.5). Catalysed by phosphopantothenoylcysteine decarboxylase / phosphopantothenate---cysteine ligase: RSKD131_1940.
(3) (R)-4'-Phosphopantothenoyl-L-cysteine => Pantetheine 4'-phosphate. (R)-4'-Phosphopantothenoyl-L-cysteine <=> Pantetheine 4'-phosphate + CO2 (R03269, EC 4.1.1.36). Catalysed by phosphopantothenoylcysteine decarboxylase / phosphopantothenate---cysteine ligase: RSKD131_1940.
(4) Pantetheine 4'-phosphate => Dephospho-CoA. ATP + Pantetheine 4'-phosphate <=> Diphosphate + Dephospho-CoA (R03035, EC 2.7.7.3). Catalysed by pantetheine-phosphate adenylyltransferase: RSKD131_1282.
(5) Dephospho-CoA => CoA. ATP + Dephospho-CoA <=> ADP + CoA (R00130, EC 2.7.1.24). Catalysed by dephospho-CoA kinase: RSKD131_2633.

Reaction sequence 3
(1) GTP => (8S)-3',8-Cyclo-7,8-dihydroguanosine 5'-triphosphate. GTP + S-Adenosyl-L-methionine + Reduced acceptor <=> (8S)-3',8-Cyclo-7,8-dihydroguanosine 5'-triphosphate + 5'-Deoxyadenosine + L-Methionine + Acceptor (R09394, EC 4.1.99.22). Catalysed by GTP 3',8-cyclase: RSKD131_1557, RSKD131_3221.
(2) (8S)-3',8-Cyclo-7,8-dihydroguanosine 5'-triphosphate => Precursor Z. (8S)-3',8-Cyclo-7,8-dihydroguanosine 5'-triphosphate + H2O <=> Precursor Z + Diphosphate (R11372, EC 4.6.1.17). Catalysed by cyclic pyranopterin monophosphate synthase: RSKD131_0301.
(3) Precursor Z => Molybdopterin. Precursor Z + 2 Thiocarboxy-[sulfur-carrier protein] <=> Molybdopterin + 2 Sulfur-carrier protein (R09395, EC 2.8.1.12). Catalysed by molybdopterin synthase catalytic subunit: RSKD131_2465.
(4) Molybdopterin => Adenylated molybdopterin. ATP + Molybdopterin <=> Diphosphate + Adenylated molybdopterin (R09726, EC 2.7.7.75). Catalysed by molybdopterin adenylyltransferase: RSKD131_0129.
(5) Adenylated molybdopterin => Molybdoenzyme molybdenum cofactor. Adenylated molybdopterin + Molybdate <=> Molybdoenzyme molybdenum cofactor + AMP + H2O (R09735, EC 2.10.1.1). Catalysed by molybdopterin molybdotransferase: RSKD131_0300, RSKD131_3220.

Reaction sequence 4
(1) IMP => N6-(1,2-Dicarboxyethyl)-AMP. GTP + IMP + L-Aspartate <=> GDP + Orthophosphate + N6-(1,2-Dicarboxyethyl)-AMP (R01135, EC 6.3.4.4). Catalysed by adenylosuccinate synthase: RSKD131_1694.
(2) N6-(1,2-Dicarboxyethyl)-AMP => AMP. N6-(1,2-Dicarboxyethyl)-AMP <=> Fumarate + AMP (R01083, EC 4.3.2.2). Catalysed by adenylosuccinate lyase: RSKD131_0539.
(3) AMP => ADP. ATP + AMP <=> 2 ADP (R00127, EC 2.7.4.3). Catalysed by adenylate kinase: RSKD131_0035, RSKD131_1918.
(4) ADP => ATP. ATP + NDP <=> ADP + Nucleoside triphosphate (R00331, EC 2.7.4.6). Catalysed by nucleoside-diphosphate kinase: RSKD131_1210.

Reaction sequence 5
(1) Tetrahydrofolate => 5,10-Methylenetetrahydrofolate. 5,10-Methylenetetrahydrofolate + Glycine + H2O <=> Tetrahydrofolate + L-Serine (R00945, EC 2.1.2.1). Catalysed by glycine hydroxymethyltransferase: RSKD131_2189.
(2) 5,10-Methylenetetrahydrofolate <=> 5,10-Methenyltetrahydrofolate. 5,10-Methylenetetrahydrofolate + NADP+ <=> 5,10-Methenyltetrahydrofolate + NADPH (R01220, EC 1.5.1.5). Catalysed by methylenetetrahydrofolate dehydrogenase (NADP+) / methenyltetrahydrofolate cyclohydrolase: RSKD131_2017.
(3) 5,10-Methenyltetrahydrofolate <=> 10-Formyltetrahydrofolate. 5,10-Methenyltetrahydrofolate + H2O <=> 10-Formyltetrahydrofolate + H+ (R01655, EC 3.5.4.9). Catalysed by methylenetetrahydrofolate dehydrogenase (NADP+) / methenyltetrahydrofolate cyclohydrolase: RSKD131_2017.
(4) 10-Formyltetrahydrofolate => Tetrahydrofolate. Tetrahydrofolate + Formate + ATP <=> ADP + Orthophosphate + 10-Formyltetrahydrofolate (R00943, EC 6.3.4.3). Catalysed by formate--tetrahydrofolate ligase: RSKD131_2019.

Reaction sequence 6
(1) Octanoyl-[acp] => [Lipoyl-carrier protein E2]-N6-octanoyl-L-lysine. Octanoyl-[acp] + Lipoyl-carrier protein E2 <=> [Lipoyl-carrier protein E2]-N6-octanoyl-L-lysine + Acyl-carrier protein (R12427, EC 2.3.1.181). Catalysed by lipoyl(octanoyl) transferase: RSKD131_0189.
(2) [Lipoyl-carrier protein E2]-N6-octanoyl-L-lysine => Enzyme N6-(dihydrolipoyl)lysine. [Lipoyl-carrier protein E2]-N6-octanoyl-L-lysine + [Fe-S] cluster scaffold protein carrying a [4Fe-4S]2+ cluster + 2 S-Adenosyl-L-methionine + 2 Reduced [2Fe-2S] ferredoxin + 8 H+ <=> Enzyme N6-(dihydrolipoyl)lysine + [Fe-S] cluster scaffold protein + 2 Hydrogen sulfide + 4 Fe2+ + 2 L-Methionine + 2 5'-Deoxyadenosine + 2 Oxidized [2Fe-2S] ferredoxin (R12423, EC 2.8.1.8). Catalysed by lipoyl synthase: RSKD131_1089.
(3) From the substrate of step 1: Octanoyl-[acp] => [Glycine cleavage system H]-N6-octanoyl-L-lysine. Octanoyl-[acp] + Glycine cleavage system H <=> [Glycine cleavage system H]-N6-octanoyl-L-lysine + Acyl-carrier protein (R12428, EC 2.3.1.181). Catalysed by lipoyl(octanoyl) transferase: RSKD131_0189.
(4) [Glycine cleavage system H]-N6-octanoyl-L-lysine => Dihydrolipoylprotein. [Glycine cleavage system H]-N6-octanoyl-L-lysine + [Fe-S] cluster scaffold protein carrying a [4Fe-4S]2+ cluster + 2 S-Adenosyl-L-methionine + 2 Reduced [2Fe-2S] ferredoxin + 8 H+ <=> Dihydrolipoylprotein + [Fe-S] cluster scaffold protein + 2 Hydrogen sulfide + 4 Fe2+ + 2 L-Methionine + 2 5'-Deoxyadenosine + 2 Oxidized [2Fe-2S] ferredoxin (R12424, EC 2.8.1.8). Catalysed by lipoyl synthase: RSKD131_1089.

Reaction sequence 7
(1) L-Glutamate => gamma-L-Glutamyl-L-cysteine. ATP + L-Glutamate + L-Cysteine <=> ADP + Orthophosphate + gamma-L-Glutamyl-L-cysteine (R00894, EC 6.3.2.2). Catalysed by glutamate---cysteine ligase: RSKD131_2397.
(2) gamma-L-Glutamyl-L-cysteine => Glutathione. ATP + gamma-L-Glutamyl-L-cysteine + Glycine <=> ADP + Orthophosphate + Glutathione (R00497, EC 6.3.2.3). Catalysed by glutathione synthase: RSKD131_0119.

Reaction sequence 8 (genes listed for only part of it)
(1) L-Glutamate => L-Glutamyl-tRNA(Glu). tRNA(Glu) + L-Glutamate + ATP <=> L-Glutamyl-tRNA(Glu) + Diphosphate + AMP (R05578, EC 6.1.1.17). Catalysed by glutamyl-tRNA synthetase: RSKD131_0297, RSKD131_2160.
(2) L-Glutamyl-tRNA(Glu) => (S)-4-Amino-5-oxopentanoate. Reaction R04109. No gene is listed for this step.
(3) (S)-4-Amino-5-oxopentanoate => 5-Aminolevulinate. 5-Aminolevulinate <=> (S)-4-Amino-5-oxopentanoate (R02272, EC 5.4.3.8). Catalysed by glutamate-1-semialdehyde 2,1-aminomutase: RSKD131_2966.
(4) 5-Aminolevulinate => Porphobilinogen. 2 5-Aminolevulinate <=> Porphobilinogen + 2 H2O (R00036, EC 4.2.1.24). Catalysed by porphobilinogen synthase: RSKD131_1112.
(5) Porphobilinogen => Hydroxymethylbilane. 4 Porphobilinogen + H2O <=> Hydroxymethylbilane + 4 Ammonia (R00084, EC 2.5.1.61). Catalysed by hydroxymethylbilane synthase: RSKD131_2037.
(6) Hydroxymethylbilane => Uroporphyrinogen III. Hydroxymethylbilane <=> Uroporphyrinogen III + H2O (R03165, EC 4.2.1.75). Catalysed by uroporphyrinogen-III synthase: RSKD131_2901.
(7) Uroporphyrinogen III => Coproporphyrinogen III. Uroporphyrinogen III <=> Coproporphyrinogen III + 4 CO2 (R03197, EC 4.1.1.37). Catalysed by uroporphyrinogen decarboxylase: RSKD131_2038.
(8) Coproporphyrinogen III => Protoporphyrinogen IX. Coproporphyrinogen III + Oxygen <=> Protoporphyrinogen IX + 2 CO2 + 2 H2O (R03220, EC 1.3.3.3). Catalysed by coproporphyrinogen III oxidase: RSKD131_2040. Alternatively: Coproporphyrinogen III + 2 S-Adenosyl-L-methionine <=> Protoporphyrinogen IX + 2 CO2 + 2 L-Methionine + 2 5'-Deoxyadenosine (R06895, EC 1.3.98.3). Catalysed by oxygen-independent coproporphyrinogen III oxidase: RSKD131_1646, RSKD131_2057.
(9) Protoporphyrinogen IX => Protoporphyrin. Protoporphyrinogen IX + 3 Acceptor <=> Protoporphyrin + 3 Reduced acceptor (R12605, EC 1.3.99.-). Catalysed by protoporphyrinogen IX oxidase: RSKD131_2630, RSKD131_3277.
(10) Protoporphyrin => Heme. Protoporphyrin + Fe2+ <=> Heme + 2 H+ (R00310, EC 4.98.1.1). Catalysed by protoporphyrin/coproporphyrin ferrochelatase: RSKD131_2594.

Reaction sequence 9 (genes listed for only part of it)
(1) Uroporphyrinogen III => Precorrin 2. 2 S-Adenosyl-L-methionine + Uroporphyrinogen III <=> 2 S-Adenosyl-L-homocysteine + Precorrin 2 (R03194, EC 2.1.1.107). Catalysed by uroporphyrin-III C-methyltransferase: RSKD131_0256, RSKD131_1143.
(2) Precorrin 2 => Precorrin 3A. S-Adenosyl-L-methionine + Precorrin 2 <=> S-Adenosyl-L-homocysteine + Precorrin 3A + H+ (R03948, EC 2.1.1.130). Catalysed by precorrin-2/cobalt-factor-2 C20-methyltransferase: RSKD131_1137.
(3) Precorrin 3A => Precorrin 3B. Reaction R05217. No gene is listed for this step.
(4) Precorrin 3B => Precorrin 4. S-Adenosyl-L-methionine + Precorrin 3B <=> S-Adenosyl-L-homocysteine + Precorrin 4 (R05180, EC 2.1.1.131). Catalysed by precorrin-3B C17-methyltransferase / cobalt-factor III methyltransferase: RSKD131_1138.
(5) Precorrin 4 => Precorrin 5. S-Adenosyl-L-methionine + Precorrin 4 <=> S-Adenosyl-L-homocysteine + Precorrin 5 (R05181, EC 2.1.1.133). Catalysed by precorrin-4/cobalt-precorrin-4 C11-methyltransferase: RSKD131_1142.
(6) Precorrin 5 => Precorrin 6X. Precorrin 6X + Acetate + S-Adenosyl-L-homocysteine <=> Precorrin 5 + S-Adenosyl-L-methionine + H2O (R05219, EC 2.1.1.152). Catalysed by precorrin-6A synthase: RSKD131_1144.
(7) Precorrin 6X => Precorrin 6Y. Precorrin 6Y + NADP+ <=> Precorrin 6X + NADPH + H+ (R05150, EC 1.3.1.54). Catalysed by precorrin-6A/cobalt-precorrin-6A reductase: RSKD131_1139.
(8) Precorrin 6Y => Precorrin 8X. 2 S-Adenosyl-L-methionine + Precorrin 6Y <=> 2 S-Adenosyl-L-homocysteine + Precorrin 8X + CO2 (R05149, EC 2.1.1.132). Catalysed by precorrin-6B C5,15-methyltransferase / cobalt-precorrin-6B C5,C15-methyltransferase: RSKD131_1140.
(9) Precorrin 8X <=> Hydrogenobyrinate (R05177, EC 5.4.99.61). Catalysed by precorrin-8X/cobalt-precorrin-8 methylmutase: RSKD131_1136.
(10) Hydrogenobyrinate => Hydrogenobyrinate a,c diamide. Hydrogenobyrinate + 2 L-Glutamine + 2 ATP + 2 H2O <=> Hydrogenobyrinate a,c diamide + 2 Orthophosphate + 2 L-Glutamate + 2 ADP (R05224, EC 6.3.5.9). Catalysed by cobyrinic acid a,c-diamide synthase: RSKD131_3359, RSKD131_4283.
(11) Hydrogenobyrinate a,c diamide => Cob(II)yrinate a,c diamide. Hydrogenobyrinate a,c diamide + Cobalt ion + ATP + H2O <=> Cob(II)yrinate a,c diamide + Orthophosphate + ADP + H+ (R05227, EC 6.6.1.2). Catalysed by cobaltochelatase CobN: RSKD131_1135; cobaltochelatase CobS: RSKD131_0278; cobaltochelatase CobT: RSKD131_0275.

Reaction sequence 10 (genes listed for only part of it)
(1) Uroporphyrinogen III => Precorrin 2. Reaction R03194 (RSKD131_0256, RSKD131_1143), as in step 1 of reaction sequence 9.
(2) Precorrin 2 => Sirohydrochlorin. Reaction R03947. No gene is listed for this step.
(3) Sirohydrochlorin => Cobalt-sirohydrochlorin. Reaction R05807. No gene is listed for this step.
(4) Cobalt-sirohydrochlorin => Cobalt-factor III. Cobalt-sirohydrochlorin + S-Adenosyl-L-methionine <=> Cobalt-factor III + S-Adenosyl-L-homocysteine (R05808, EC 2.1.1.151). Catalysed by precorrin-2/cobalt-factor-2 C20-methyltransferase: RSKD131_1137.
(5) Cobalt-factor III => Cobalt-precorrin 4. S-Adenosyl-L-methionine + Cobalt-factor III + Reduced acceptor <=> S-Adenosyl-L-homocysteine + Cobalt-precorrin 4 + Acceptor (R11580, EC 2.1.1.272). Catalysed by precorrin-3B C17-methyltransferase / cobalt-factor III methyltransferase: RSKD131_1138.
(6) Cobalt-precorrin 4 => Cobalt-precorrin 5A. Cobalt-precorrin 4 + S-Adenosyl-L-methionine <=> Cobalt-precorrin 5A + S-Adenosyl-L-homocysteine (R05810, EC 2.1.1.271). Catalysed by precorrin-4/cobalt-precorrin-4 C11-methyltransferase: RSKD131_1142.
(7) Cobalt-precorrin 5A => Cobalt-precorrin 5B. Cobalt-precorrin 5A + H2O <=> Cobalt-precorrin 5B + Acetaldehyde (R07772, EC 3.7.1.12). Catalysed by cobalt-precorrin 5A hydrolase: RSKD131_1141.
(8) Cobalt-precorrin 5B => Cobalt-precorrin 6. Reaction R07773. No gene is listed for this step.
(9) Cobalt-precorrin 6 => Cobalt-dihydro-precorrin 6. Cobalt-precorrin 6 + NADH + H+ <=> Cobalt-dihydro-precorrin 6 + NAD+ (R05812, EC 1.3.1.106). Catalysed by precorrin-6A/cobalt-precorrin-6A reductase: RSKD131_1139.
(10) Cobalt-dihydro-precorrin 6 => Cobalt-precorrin 7. Cobalt-dihydro-precorrin 6 + S-Adenosyl-L-methionine <=> Cobalt-precorrin 7 + S-Adenosyl-L-homocysteine + CO2 (R07774, EC 2.1.1.196). Catalysed by precorrin-6B C5,15-methyltransferase / cobalt-precorrin-6B C5,C15-methyltransferase: RSKD131_1140.
(11) Cobalt-precorrin 7 => Cobalt-precorrin 8. Cobalt-precorrin 7 + S-Adenosyl-L-methionine <=> Cobalt-precorrin 8 + S-Adenosyl-L-homocysteine (R07775, EC 2.1.1.289). Catalysed by precorrin-6B C5,15-methyltransferase / cobalt-precorrin-6B C5,C15-methyltransferase: RSKD131_1140.
(12) Cobalt-precorrin 8 <=> Cobyrinate (R05814, EC 5.4.99.60). Catalysed by precorrin-8X/cobalt-precorrin-8 methylmutase: RSKD131_1136.
(13) Cobyrinate => Cob(II)yrinate a,c diamide. Cobyrinate + 2 L-Glutamine + 2 ATP + 2 H2O <=> Cob(II)yrinate a,c diamide + 2 L-Glutamate + 2 ADP + 2 Orthophosphate (R05815, EC 6.3.5.11). Catalysed by cobyrinic acid a,c-diamide synthase: RSKD131_3359, RSKD131_4283.

Reaction sequence 11 (genes listed for only part of it)
(1) Cob(II)yrinate a,c diamide => Adenosyl cobyrinate a,c diamide. 2 ATP + 2 Cob(II)yrinate a,c diamide + [Reduced NADPH---hemoprotein reductase] <=> 2 Triphosphate + 2 Adenosyl cobyrinate a,c diamide + [Oxidized NADPH---hemoprotein reductase] (R12184, EC 2.5.1.17). Catalysed by cob(I)alamin adenosyltransferase: RSKD131_3093, RSKD131_3119; cob(I)alamin adenosyltransferase: RSKD131_1130.
(2) Adenosyl cobyrinate a,c diamide => Adenosyl cobyrinate hexaamide. Adenosyl cobyrinate a,c diamide + 4 L-Glutamine + 4 ATP + 4 H2O <=> Adenosyl cobyrinate hexaamide + 4 L-Glutamate + 4 Orthophosphate + 4 ADP (R05225, EC 6.3.5.10). Catalysed by adenosylcobyric acid synthase: RSKD131_2158, RSKD131_4281, RSKD131_4282.
(3) Adenosyl cobyrinate hexaamide => Adenosyl cobinamide. ATP + Adenosyl cobyrinate hexaamide + (R)-1-Aminopropan-2-ol <=> ADP + Orthophosphate + Adenosyl cobinamide (R07302, EC 6.3.1.10). Catalysed by cobalamin biosynthesis protein CobC: RSKD131_2151; adenosylcobinamide-phosphate synthase: RSKD131_1766.
(4) Adenosyl cobinamide => Adenosyl cobinamide phosphate. Adenosyl cobinamide + ATP <=> Adenosyl cobinamide phosphate + ADP (R05221, EC 2.7.1.156). Catalysed by adenosylcobinamide kinase / adenosylcobinamide-phosphate guanylyltransferase: RSKD131_1943. Alternatively: Adenosyl cobinamide + GTP <=> Adenosyl cobinamide phosphate + GDP (R06558, EC 2.7.1.156). Catalysed by adenosylcobinamide kinase / adenosylcobinamide-phosphate guanylyltransferase: RSKD131_1943.
* Alternative to steps 3-4: Adenosyl cobyrinate hexaamide => Adenosyl cobinamide phosphate. Adenosyl cobyrinate hexaamide + D-1-Aminopropan-2-ol O-phosphate + ATP <=> Adenosyl cobinamide phosphate + ADP + Orthophosphate (R06529, EC 6.3.1.10). Catalysed by cobalamin biosynthesis protein CobC: RSKD131_2151; adenosylcobinamide-phosphate synthase: RSKD131_1766.
(5) Adenosyl cobinamide phosphate => Adenosine-GDP-cobinamide. Adenosyl cobinamide phosphate + GTP <=> Adenosine-GDP-cobinamide + Diphosphate (R05222, EC 2.7.7.62). Catalysed by adenosylcobinamide kinase / adenosylcobinamide-phosphate guanylyltransferase: RSKD131_1943.
(6) New starting compound: Dimethylbenzimidazole => N1-(5-Phospho-alpha-D-ribosyl)-5,6-dimethylbenzimidazole. Nicotinate D-ribonucleotide + Dimethylbenzimidazole <=> Nicotinate + N1-(5-Phospho-alpha-D-ribosyl)-5,6-dimethylbenzimidazole + H+ (R04148, EC 2.4.2.21). Catalysed by nicotinate-nucleotide--dimethylbenzimidazole phosphoribosyltransferase: RSKD131_0742.
(7) N1-(5-Phospho-alpha-D-ribosyl)-5,6-dimethylbenzimidazole => alpha-Ribazole. Reaction R04594. No gene is listed for this step.
(8) Adenosine-GDP-cobinamide + alpha-Ribazole => Cobamide coenzyme. Cobamide coenzyme + GMP <=> Adenosine-GDP-cobinamide + alpha-Ribazole (R05223, EC 2.7.8.26). Catalysed by adenosylcobinamide-GDP ribazoletransferase: RSKD131_0741.

Reaction sequence 12 (genes listed for only part of it)
(1) GTP => 2,5-Diamino-6-(5-phospho-D-ribosylamino)pyrimidin-4(3H)-one. GTP + 4 H2O <=> Formate + 2,5-Diamino-6-(5-phospho-D-ribosylamino)pyrimidin-4(3H)-one + 2 Orthophosphate (R00425, EC 3.5.4.25). Catalysed by GTP cyclohydrolase II: RSKD131_2215; 3,4-dihydroxy 2-butanone 4-phosphate synthase / GTP cyclohydrolase II: RSKD131_2117.
(2) 2,5-Diamino-6-(5-phospho-D-ribosylamino)pyrimidin-4(3H)-one => 5-Amino-6-(5'-phosphoribosylamino)uracil. 2,5-Diamino-6-(5-phospho-D-ribosylamino)pyrimidin-4(3H)-one + H2O <=> 5-Amino-6-(5'-phosphoribosylamino)uracil + Ammonia (R03459, EC 3.5.4.26). Catalysed by diaminohydroxyphosphoribosylaminopyrimidine deaminase / 5-amino-6-(5-phosphoribosylamino)uracil reductase: RSKD131_1721.
(3) 5-Amino-6-(5'-phosphoribosylamino)uracil => 5-Amino-6-(5'-phospho-D-ribitylamino)uracil. 5-Amino-6-(5'-phospho-D-ribitylamino)uracil + NADP+ <=> 5-Amino-6-(5'-phosphoribosylamino)uracil + NADPH + H+ (R03458, EC 1.1.1.193). Catalysed by diaminohydroxyphosphoribosylaminopyrimidine deaminase / 5-amino-6-(5-phosphoribosylamino)uracil reductase: RSKD131_1721.
(4) 5-Amino-6-(5'-phospho-D-ribitylamino)uracil => 5-Amino-6-(1-D-ribitylamino)uracil. Reaction R07280. No gene is listed for this step.
(5) New starting compound: D-Ribulose 5-phosphate => L-3,4-Dihydroxybutan-2-one 4-phosphate. D-Ribulose 5-phosphate <=> L-3,4-Dihydroxybutan-2-one 4-phosphate + Formate (R07281, EC 4.1.99.12). Catalysed by 3,4-dihydroxy 2-butanone 4-phosphate synthase / GTP cyclohydrolase II: RSKD131_2117.
(6) 5-Amino-6-(1-D-ribitylamino)uracil + L-3,4-Dihydroxybutan-2-one 4-phosphate => 6,7-Dimethyl-8-(D-ribityl)lumazine. 5-Amino-6-(1-D-ribitylamino)uracil + L-3,4-Dihydroxybutan-2-one 4-phosphate <=> 6,7-Dimethyl-8-(D-ribityl)lumazine + 2 H2O + Orthophosphate (R04457, EC 2.5.1.78). Catalysed by 6,7-dimethyl-8-ribityllumazine synthase: RSKD131_2116.
(7) 6,7-Dimethyl-8-(D-ribityl)lumazine => Riboflavin. 2 6,7-Dimethyl-8-(D-ribityl)lumazine <=> Riboflavin + 5-Amino-6-(1-D-ribitylamino)uracil (R00066, EC 2.5.1.9). Catalysed by riboflavin synthase: RSKD131_2121.
(8) Riboflavin => FMN. ATP + Riboflavin <=> ADP + FMN (R00549, EC 2.7.1.26). Catalysed by riboflavin kinase / FMN adenylyltransferase: RSKD131_0626.
(9) FMN => FAD. ATP + FMN <=> Diphosphate + FAD (R00161, EC 2.7.7.2). Catalysed by riboflavin kinase / FMN adenylyltransferase: RSKD131_0626.

Reaction sequence 13 (genes listed for only part of it)
(1) Malonyl-[acyl-carrier protein] => Malonyl-[acp] methyl ester. Reaction R09543. No gene is listed for this step.
(2) Malonyl-[acp] methyl ester => 3-Ketoglutaryl-[acp] methyl ester. Malonyl-[acp] methyl ester + Malonyl-[acyl-carrier protein] <=> 3-Ketoglutaryl-[acp] methyl ester + CO2 + Acyl-carrier protein (R10115, EC 2.3.1.179, 2.3.1.41). Catalysed by 3-oxoacyl-[acyl-carrier-protein] synthase I: RSKD131_3351, RSKD131_3634; 3-oxoacyl-[acyl-carrier-protein] synthase II: RSKD131_0779.
(3) 3-Ketoglutaryl-[acp] methyl ester => 3-Hydroxyglutaryl-[acp] methyl ester. 3-Ketoglutaryl-[acp] methyl ester + NADPH + H+ <=> 3-Hydroxyglutaryl-[acp] methyl ester + NADP+ (R10116, EC 1.1.1.100). Catalysed by 3-oxoacyl-[acyl-carrier protein] reductase: RSKD131_0777, RSKD131_0851, RSKD131_1966, RSKD131_2928, RSKD131_3200, RSKD131_3237, RSKD131_3606.
(4) 3-Hydroxyglutaryl-[acp] methyl ester => Enoylglutaryl-[acp] methyl ester. 3-Hydroxyglutaryl-[acp] methyl ester <=> Enoylglutaryl-[acp] methyl ester + H2O (R10117, EC 4.2.1.59). Catalysed by 3-hydroxyacyl-[acyl-carrier-protein] dehydratase: RSKD131_1030.

Name of this pathway: Biosynthesis of cofactors - Cereibacter sphaeroides KD131
KEGG pathway rsk01240
Class: Pathway map
